A KEGG organism pathway
Organism: Candidatus Ponderosibacter sp. Uisw_141_02 (Prokaryotes > Bacteria > Alphaproteobacteria > Ponderosibacter)
Projected from a reference pathway through KEGG orthologs, so not all of it need apply to this organism.
Only part of this genome's gene assignments is listed here. (part 2 of 3)

[Reaction sequence 18 (genes listed for only part of it)]
5. N-(5'-Phospho-D-1'-ribulosylformimino)-5-amino-1-(5''-phospho-D-ribosyl)-4-imidazolecarboxamide <=> D-erythro-1-(Imidazol-4-yl)glycerol 3-phosphate. N-(5'-Phospho-D-1'-ribulosylformimino)-5-amino-1-(5''-phospho-D-ribosyl)-4-imidazolecarboxamide + L-Glutamine <=> D-erythro-1-(Imidazol-4-yl)glycerol 3-phosphate + 1-(5'-Phosphoribosyl)-5-amino-4-imidazolecarboxamide + L-Glutamate (R04558, EC 4.3.2.10). Catalysed by imidazole glycerol-phosphate synthase subunit HisF: hisF (ABXT40_05635); imidazole glycerol-phosphate synthase subunit HisH: hisH (ABXT40_05645).
6. D-erythro-1-(Imidazol-4-yl)glycerol 3-phosphate <=> 3-(Imidazol-4-yl)-2-oxopropyl phosphate. Reaction R03457.
7. 3-(Imidazol-4-yl)-2-oxopropyl phosphate <=> L-Histidinol phosphate. L-Histidinol phosphate + 2-Oxoglutarate <=> 3-(Imidazol-4-yl)-2-oxopropyl phosphate + L-Glutamate (R03243, EC 2.6.1.9). Catalysed by histidinol-phosphate aminotransferase: hisC (ABXT40_05650).
8. L-Histidinol phosphate <=> L-Histidinol. Reaction R03013.
9. L-Histidinol <=> L-Histidinal. L-Histidinol + NAD+ <=> L-Histidinal + NADH + H+ (R03012, EC 1.1.1.23). Catalysed by histidinol dehydrogenase: hisD (ABXT40_01170).
10. L-Histidinal <=> L-Histidine. L-Histidinal + H2O + NAD+ <=> L-Histidine + NADH + H+ (R01163, EC 1.1.1.23). Catalysed by histidinol dehydrogenase: hisD.

[Reaction sequence 19 (genes listed for only part of it)]
1. L-Glutamate <=> L-Glutamyl-tRNA(Glu). tRNA(Glu) + L-Glutamate + ATP <=> L-Glutamyl-tRNA(Glu) + Diphosphate + AMP (R05578, EC 6.1.1.17). Catalysed by glutamyl-tRNA synthetase: gltX (ABXT40_05920), gltX (ABXT40_06950).
2. L-Glutamyl-tRNA(Glu) <=> (S)-4-Amino-5-oxopentanoate. Reaction R04109.
3. (S)-4-Amino-5-oxopentanoate <=> 5-Aminolevulinate. Reaction R02272.
4. 5-Aminolevulinate <=> Porphobilinogen. 2 5-Aminolevulinate <=> Porphobilinogen + 2 H2O (R00036, EC 4.2.1.24). Catalysed by porphobilinogen synthase: hemB (ABXT40_06035).
5. Porphobilinogen <=> Hydroxymethylbilane. 4 Porphobilinogen + H2O <=> Hydroxymethylbilane + 4 Ammonia (R00084, EC 2.5.1.61). Catalysed by hydroxymethylbilane synthase: hemC (ABXT40_00210).
6. Hydroxymethylbilane <=> Uroporphyrinogen III. Reaction R03165.
7. Uroporphyrinogen III <=> Coproporphyrinogen III. Uroporphyrinogen III <=> Coproporphyrinogen III + 4 CO2 (R03197, EC 4.1.1.37). Catalysed by uroporphyrinogen decarboxylase: hemE (ABXT40_11435).
8. Coproporphyrinogen III <=> Protoporphyrinogen IX. Coproporphyrinogen III + Oxygen <=> Protoporphyrinogen IX + 2 CO2 + 2 H2O (R03220, EC 1.3.3.3). Catalysed by coproporphyrinogen III oxidase: hemF (ABXT40_02495).
9. Protoporphyrinogen IX <=> Protoporphyrin. Protoporphyrinogen IX + 3 Acceptor <=> Protoporphyrin + 3 Reduced acceptor (R12605, EC 1.3.99.-). Catalysed by protoporphyrinogen IX oxidase: hemJ (ABXT40_11430).
10. Protoporphyrin <=> Heme. Reaction R00310.

[Reaction sequence 20 (genes listed for only part of it)]
1. Phosphoenolpyruvate + D-Erythrose 4-phosphate <=> 2-Dehydro-3-deoxy-D-arabino-heptonate 7-phosphate. Reaction R01826.
2. 2-Dehydro-3-deoxy-D-arabino-heptonate 7-phosphate <=> 3-Dehydroquinate. 2-Dehydro-3-deoxy-D-arabino-heptonate 7-phosphate <=> 3-Dehydroquinate + Orthophosphate (R03083, EC 4.2.3.4). Catalysed by 3-dehydroquinate synthase: aroB (ABXT40_10615).
3. 3-Dehydroquinate <=> 3-Dehydroshikimate. 3-Dehydroquinate <=> 3-Dehydroshikimate + H2O (R03084, EC 4.2.1.10). Catalysed by 3-dehydroquinate dehydratase II: aroQ (ABXT40_08515).
4. 3-Dehydroshikimate <=> Shikimate. Reaction R02413.
5. Shikimate <=> Shikimate 3-phosphate. ATP + Shikimate <=> ADP + Shikimate 3-phosphate (R02412, EC 2.7.1.71). Catalysed by shikimate kinase: ABXT40_10610.
6. Shikimate 3-phosphate <=> 5-O-(1-Carboxyvinyl)-3-phosphoshikimate. Phosphoenolpyruvate + Shikimate 3-phosphate <=> Orthophosphate + 5-O-(1-Carboxyvinyl)-3-phosphoshikimate (R03460, EC 2.5.1.19). Catalysed by 3-phosphoshikimate 1-carboxyvinyltransferase: aroA (ABXT40_09190).
7. 5-O-(1-Carboxyvinyl)-3-phosphoshikimate <=> Chorismate. 5-O-(1-Carboxyvinyl)-3-phosphoshikimate <=> Chorismate + Orthophosphate (R01714, EC 4.2.3.5). Catalysed by chorismate synthase: aroC (ABXT40_08650).

[Reaction sequence 21 (genes listed for only part of it)]
1. UDP-N-acetyl-alpha-D-glucosamine <=> UDP-3-O-(3-hydroxytetradecanoyl)-N-acetylglucosamine. (3R)-3-Hydroxytetradecanoyl-[acyl-carrier protein] + UDP-N-acetyl-alpha-D-glucosamine <=> Acyl-carrier protein + UDP-3-O-(3-hydroxytetradecanoyl)-N-acetylglucosamine (R04567, EC 2.3.1.129). Catalysed by UDP-N-acetylglucosamine acyltransferase: lpxA (ABXT40_05945).
2. UDP-3-O-(3-hydroxytetradecanoyl)-N-acetylglucosamine <=> UDP-3-O-(3-hydroxytetradecanoyl)-D-glucosamine. UDP-3-O-(3-hydroxytetradecanoyl)-N-acetylglucosamine + H2O <=> UDP-3-O-(3-hydroxytetradecanoyl)-D-glucosamine + Acetate (R04587, EC 3.5.1.108). Catalysed by UDP-3-O-[3-hydroxymyristoyl] N-acetylglucosamine deacetylase: lpxC (ABXT40_02980).
3. UDP-3-O-(3-hydroxytetradecanoyl)-D-glucosamine <=> UDP-2,3-bis(3-hydroxytetradecanoyl)glucosamine. UDP-3-O-(3-hydroxytetradecanoyl)-D-glucosamine + (3R)-3-Hydroxytetradecanoyl-[acyl-carrier protein] <=> UDP-2,3-bis(3-hydroxytetradecanoyl)glucosamine + Acyl-carrier protein (R04550, EC 2.3.1.191). Catalysed by UDP-3-O-[3-hydroxymyristoyl] glucosamine N-acyltransferase: lpxD (ABXT40_05955).
4. UDP-2,3-bis(3-hydroxytetradecanoyl)glucosamine <=> Lipid X. Reaction R04549.
5. UDP-2,3-bis(3-hydroxytetradecanoyl)glucosamine + Lipid X <=> Lipid A disaccharide. Reaction R04606.
6. Lipid A disaccharide <=> 2,3,2'3'-Tetrakis(3-hydroxytetradecanoyl)-D-glucosaminyl-1,6-beta-D-glucosamine 1,4'-bisphosphate. ATP + Lipid A disaccharide <=> ADP + 2,3,2'3'-Tetrakis(3-hydroxytetradecanoyl)-D-glucosaminyl-1,6-beta-D-glucosamine 1,4'-bisphosphate (R04657, EC 2.7.1.130). Catalysed by tetraacyldisaccharide 4'-kinase: lpxK (ABXT40_02205).
7. 2,3,2'3'-Tetrakis(3-hydroxytetradecanoyl)-D-glucosaminyl-1,6-beta-D-glucosamine 1,4'-bisphosphate <=> 3-Deoxy-D-manno-octulosonyl-lipid IV(A). Reaction R04658.
8. 3-Deoxy-D-manno-octulosonyl-lipid IV(A) <=> KDO2-lipid IVA. Reaction R05074.
9. KDO2-lipid IVA <=> Lauroyl-KDO2-lipid IV(A). Dodecanoyl-[acyl-carrier protein] + KDO2-lipid IVA <=> Lauroyl-KDO2-lipid IV(A) + Acyl-carrier protein (R05146, EC 2.3.1.241). Catalysed by Kdo2-lipid IVA lauroyltransferase/acyltransferase: ABXT40_02200.
10. Lauroyl-KDO2-lipid IV(A) <=> KDO2-lipid A. Reaction R05075.

[Reaction sequence 22 (genes listed for only part of it)]
1. IMP <=> Xanthosine 5'-phosphate. Reaction R01130.
2. Xanthosine 5'-phosphate <=> GMP. ATP + Xanthosine 5'-phosphate + Ammonia <=> AMP + Diphosphate + GMP (R01230, EC 6.3.5.2). Catalysed by GMP synthase (glutamine-hydrolysing): guaA (ABXT40_03850). Alternatively: ATP + Xanthosine 5'-phosphate + L-Glutamine + H2O <=> AMP + Diphosphate + GMP + L-Glutamate (R01231, EC 6.3.5.2). Catalysed by GMP synthase (glutamine-hydrolysing): guaA.
3. GMP <=> GDP. ATP + GMP <=> ADP + GDP (R00332, EC 2.7.4.8). Catalysed by guanylate kinase: gmk (ABXT40_06685).
4. GDP <=> GTP. ATP + GDP <=> ADP + GTP (R00330, EC 2.7.4.6). Catalysed by nucleoside-diphosphate kinase: ndk.

[Reaction sequence 23 (genes listed for only part of it)]
1. ADP <=> dADP. Reaction R02017.
2. dADP <=> dATP. ATP + dADP <=> ADP + dATP (R01137, EC 2.7.4.6). Catalysed by nucleoside-diphosphate kinase: ndk.
3. New starting compound: GDP <=> dGDP. Reaction R02019.
4. dGDP <=> dGTP. ATP + dGDP <=> ADP + dGTP (R01857, EC 2.7.4.6). Catalysed by nucleoside-diphosphate kinase: ndk.
5. New starting compound: CDP <=> dCDP. Reaction R02024.
6. dCDP <=> dCTP. ATP + dCDP <=> ADP + dCTP (R02326, EC 2.7.4.6). Catalysed by nucleoside-diphosphate kinase: ndk.
7. New starting compound: UDP <=> dUDP. Reaction R02018.
8. dUDP <=> dUTP. ATP + dUDP <=> ADP + dUTP (R02331, EC 2.7.4.6). Catalysed by nucleoside-diphosphate kinase: ndk.

[Reaction sequence 24 (genes listed for only part of it)]
1. D-Erythrose 4-phosphate <=> 4-Phospho-D-erythronate. Reaction R01825.
2. 4-Phospho-D-erythronate <=> 2-Oxo-3-hydroxy-4-phosphobutanoate. Reaction R04210.
3. 2-Oxo-3-hydroxy-4-phosphobutanoate <=> O-Phospho-4-hydroxy-L-threonine. O-Phospho-4-hydroxy-L-threonine + 2-Oxoglutarate <=> 2-Oxo-3-hydroxy-4-phosphobutanoate + L-Glutamate (R05085, EC 2.6.1.52). Catalysed by phosphoserine aminotransferase: ABXT40_02895.
4. O-Phospho-4-hydroxy-L-threonine <=> 2-Amino-3-oxo-4-phosphonooxybutyrate. O-Phospho-4-hydroxy-L-threonine + NAD+ <=> 2-Amino-3-oxo-4-phosphonooxybutyrate + NADH + H+ (R05681, EC 1.1.1.262). Catalysed by 4-hydroxythreonine-4-phosphate dehydrogenase: pdxA (ABXT40_06675).
5. 2-Amino-3-oxo-4-phosphonooxybutyrate <=> 3-Amino-2-oxopropyl phosphate. 2-Amino-3-oxo-4-phosphonooxybutyrate <=> 3-Amino-2-oxopropyl phosphate + CO2 (R07406, EC 1.1.1.262). Catalysed by 4-hydroxythreonine-4-phosphate dehydrogenase: pdxA.
6. 3-Amino-2-oxopropyl phosphate <=> Pyridoxine phosphate. Reaction R05838.
7. Pyridoxine phosphate <=> Pyridoxal phosphate. Pyridoxine phosphate + Oxygen <=> Hydrogen peroxide + Pyridoxal phosphate (R00278, EC 1.4.3.5). Catalysed by pyridoxamine 5'-phosphate oxidase: pdxH (ABXT40_08635).

[Reaction sequence 25 (genes listed for only part of it)]
1. GTP <=> (8S)-3',8-Cyclo-7,8-dihydroguanosine 5'-triphosphate. GTP + S-Adenosyl-L-methionine + Reduced acceptor <=> (8S)-3',8-Cyclo-7,8-dihydroguanosine 5'-triphosphate + 5'-Deoxyadenosine + L-Methionine + Acceptor (R09394, EC 4.1.99.22). Catalysed by GTP 3',8-cyclase: moaA (ABXT40_06270).
2. (8S)-3',8-Cyclo-7,8-dihydroguanosine 5'-triphosphate <=> Precursor Z. (8S)-3',8-Cyclo-7,8-dihydroguanosine 5'-triphosphate + H2O <=> Precursor Z + Diphosphate (R11372, EC 4.6.1.17). Catalysed by cyclic pyranopterin monophosphate synthase: moaC (ABXT40_05900).
3. Precursor Z <=> Molybdopterin. Precursor Z + 2 Thiocarboxy-[sulfur-carrier protein] <=> Molybdopterin + 2 Sulfur-carrier protein (R09395, EC 2.8.1.12). Catalysed by molybdopterin synthase catalytic subunit: moaE (ABXT40_06255).
4. Molybdopterin <=> Adenylated molybdopterin. ATP + Molybdopterin <=> Diphosphate + Adenylated molybdopterin (R09726, EC 2.7.7.75). Catalysed by molybdopterin adenylyltransferase: moaB (ABXT40_11315).
5. Adenylated molybdopterin <=> Molybdoenzyme molybdenum cofactor. Reaction R09735.

[Reaction sequence 26 (genes listed for only part of it)]
1. UDP <=> dUDP. Reaction R02018.
2. dUDP <=> dUTP. Reaction R02331 (ndk), as in step 8 of reaction sequence 23.
3. dUTP <=> dUMP. dUTP + H2O <=> dUMP + Diphosphate (R02100, EC 3.6.1.23). Catalysed by dUTP diphosphatase: dut (ABXT40_11750).
4. dUMP <=> dTMP. Reaction R02101 or R06613.
5. dTMP <=> dTDP. ATP + dTMP <=> ADP + dTDP (R02094, EC 2.7.4.9). Catalysed by dTMP kinase: tmk (ABXT40_05400).
6. dTDP <=> dTTP. ATP + dTDP <=> ADP + dTTP (R02093, EC 2.7.4.6). Catalysed by nucleoside-diphosphate kinase: ndk.

[Reaction sequence 27 (genes listed for only part of it)]
1. Betaine <=> N,N-Dimethylglycine. Reaction R13016.
2. N,N-Dimethylglycine <=> Sarcosine. Reaction R01564 or R01565 or R13028.
3. Sarcosine <=> Glycine. Sarcosine + H2O + Oxygen <=> Glycine + Formaldehyde + Hydrogen peroxide (R00610, EC 1.5.3.1). Catalysed by sarcosine oxidase, subunit delta: ABXT40_08610. Alternatively: Sarcosine + Tetrahydrofolate + Oxygen <=> Glycine + 5,10-Methylenetetrahydrofolate + Hydrogen peroxide (R12967, EC 1.5.3.24). Catalysed by sarcosine oxidase, subunit delta: ABXT40_08610.
4. Glycine <=> L-Serine. 5,10-Methylenetetrahydrofolate + Glycine + H2O <=> Tetrahydrofolate + L-Serine (R00945, EC 2.1.2.1). Catalysed by glycine hydroxymethyltransferase: glyA (ABXT40_04645).
5. L-Serine <=> Pyruvate. L-Serine <=> Pyruvate + Ammonia (R00220, EC 4.3.1.19). Catalysed by threonine dehydratase: ABXT40_06125.

[Reaction sequence 28 (genes listed for only part of it)]
1. L-Glutamate <=> N-Acetyl-L-glutamate. Reaction R00259.
2. N-Acetyl-L-glutamate <=> N-Acetyl-L-glutamate 5-phosphate. ATP + N-Acetyl-L-glutamate <=> ADP + N-Acetyl-L-glutamate 5-phosphate (R02649, EC 2.7.2.8). Catalysed by acetylglutamate kinase: argB (ABXT40_00345).
3. N-Acetyl-L-glutamate 5-phosphate <=> N-Acetyl-L-glutamate 5-semialdehyde. N-Acetyl-L-glutamate 5-semialdehyde + Orthophosphate + NADP+ <=> N-Acetyl-L-glutamate 5-phosphate + NADPH + H+ (R03443, EC 1.2.1.38). Catalysed by N-acetyl-gamma-glutamyl-phosphate reductase: argC (ABXT40_02235).
4. N-Acetyl-L-glutamate 5-semialdehyde <=> N-Acetylornithine. Reaction R02283.
5. N-Acetylornithine <=> L-Ornithine. N-Acetylornithine + H2O <=> Acetate + L-Ornithine (R00669, EC 3.5.1.16). Catalysed by acetylornithine deacetylase: argE (ABXT40_09795).

[Reaction sequence 29 (genes listed for only part of it)]
1. L-Methionine <=> S-Adenosyl-L-methionine. Orthophosphate + Diphosphate + S-Adenosyl-L-methionine <=> ATP + L-Methionine + H2O (R00177, EC 2.5.1.6). Catalysed by S-adenosylmethionine synthetase: metK (ABXT40_11660).
2. S-Adenosyl-L-methionine <=> S-Adenosyl-L-homocysteine. S-Adenosyl-L-methionine + DNA cytosine <=> S-Adenosyl-L-homocysteine + 5-Methylcytosine in DNA (R04858, EC 2.1.1.37). Catalysed by DNA (cytosine-5)-methyltransferase 1: dcm (ABXT40_04815).
3. S-Adenosyl-L-homocysteine <=> L-Homocysteine. S-Adenosyl-L-homocysteine + H2O <=> Adenosine + L-Homocysteine (R00192, EC 3.13.2.1). Catalysed by adenosylhomocysteinase: ahcY (ABXT40_09260).
4. L-Serine + L-Homocysteine <=> L-Cystathionine. Reaction R01290.

[Reaction sequence 30 (genes listed for only part of it)]
1. UMP <=> UDP. ATP + UMP <=> ADP + UDP (R00158, EC 2.7.4.22). Catalysed by uridylate kinase: pyrH (ABXT40_05995).
2. UDP <=> UTP. ATP + UDP <=> ADP + UTP (R00156, EC 2.7.4.6). Catalysed by nucleoside-diphosphate kinase: ndk.
3. UTP <=> CTP. Reaction R00571 or R00573.
4. CTP <=> CDP. ATP + CDP <=> ADP + CTP (R00570, EC 2.7.4.6). Catalysed by nucleoside-diphosphate kinase: ndk.

[Reaction sequence 31 (genes listed for only part of it)]
1. Tetrahydrofolate <=> 5,10-Methylenetetrahydrofolate. Reaction R00945 (glyA), as in step 4 of reaction sequence 27.
2. 5,10-Methylenetetrahydrofolate <=> 5,10-Methenyltetrahydrofolate. 5,10-Methylenetetrahydrofolate + NADP+ <=> 5,10-Methenyltetrahydrofolate + NADPH (R01220, EC 1.5.1.5). Catalysed by methylenetetrahydrofolate dehydrogenase (NADP+) / methenyltetrahydrofolate cyclohydrolase: folD (ABXT40_10785).
3. 5,10-Methenyltetrahydrofolate <=> 10-Formyltetrahydrofolate. 5,10-Methenyltetrahydrofolate + H2O <=> 10-Formyltetrahydrofolate + H+ (R01655, EC 3.5.4.9). Catalysed by methylenetetrahydrofolate dehydrogenase (NADP+) / methenyltetrahydrofolate cyclohydrolase: folD.
4. 10-Formyltetrahydrofolate <=> Tetrahydrofolate. Reaction R00943.

[Reaction sequence 32 (genes listed for only part of it)]
1. Glycine + Lipoylprotein <=> [Protein]-S8-aminomethyldihydrolipoyllysine + CO2. Reaction R03425.
2. [Protein]-S8-aminomethyldihydrolipoyllysine + Tetrahydrofolate <=> Dihydrolipoylprotein + 5,10-Methylenetetrahydrofolate + Ammonia (R04125, EC 2.1.2.10). Catalysed by glycine cleavage system T protein (aminomethyltransferase): gcvT (ABXT40_01035).
3. Dihydrolipoylprotein <=> Lipoylprotein. Dihydrolipoylprotein + NAD+ <=> Lipoylprotein + NADH + H+ (R03815, EC 1.8.1.4). Catalysed by dihydrolipoyl dehydrogenase: lpdA.
4. From the substrate of step 2: Glycine + Tetrahydrofolate <=> Ammonia + 5,10-Methylenetetrahydrofolate. Glycine + Tetrahydrofolate + NAD+ <=> 5,10-Methylenetetrahydrofolate + Ammonia + CO2 + NADH + H+ (R01221, EC 1.4.1.27). Catalysed by dihydrolipoyl dehydrogenase: lpdA; glycine cleavage system T protein (aminomethyltransferase): gcvT; glycine cleavage system H protein: gcvH (ABXT40_01030).

[Reaction sequence 33 (genes listed for only part of it)]
1. Ammonia <=> L-Glutamine. Reaction R00253.
2. L-Glutamine <=> Carbamoyl phosphate. 2 ATP + L-Glutamine + HCO3- + H2O <=> 2 ADP + Orthophosphate + L-Glutamate + Carbamoyl phosphate (R00575, EC 6.3.5.5). Catalysed by carbamoyl-phosphate synthase large subunit: carB (ABXT40_02640); carbamoyl-phosphate synthase small subunit: carA (ABXT40_02645).
3. Carbamoyl phosphate <=> L-Citrulline. Carbamoyl phosphate + L-Ornithine <=> Orthophosphate + L-Citrulline (R01398, EC 2.1.3.3). Catalysed by ornithine carbamoyltransferase: argF (ABXT40_10745).
4. L-Citrulline <=> N-(L-Arginino)succinate. Reaction R01954.
5. N-(L-Arginino)succinate <=> L-Arginine. N-(L-Arginino)succinate <=> Fumarate + L-Arginine (R01086, EC 4.3.2.1). Catalysed by argininosuccinate lyase: argH (ABXT40_10815).
6. L-Arginine <=> CO2 + Ammonia. Reaction R13308.

[Reaction sequence 34 (genes listed for only part of it)]
1. 3-Phospho-D-glycerate <=> 3-Phosphonooxypyruvate. Reaction R01513.
2. 3-Phosphonooxypyruvate <=> O-Phospho-L-serine. O-Phospho-L-serine + 2-Oxoglutarate <=> 3-Phosphonooxypyruvate + L-Glutamate (R04173, EC 2.6.1.52). Catalysed by phosphoserine aminotransferase: ABXT40_02895.
3. O-Phospho-L-serine <=> L-Serine. O-Phospho-L-serine + H2O <=> L-Serine + Orthophosphate (R00582, EC 3.1.3.3). Catalysed by phosphoserine phosphatase: serB (ABXT40_07125).

[Reaction sequence 35 (genes listed for only part of it)]
1. L-Glutamate <=> L-Glutamyl 5-phosphate. ATP + L-Glutamate <=> ADP + L-Glutamyl 5-phosphate (R00239, EC 2.7.2.11). Catalysed by glutamate 5-kinase: proB (ABXT40_10900).
2. L-Glutamyl 5-phosphate <=> L-Glutamate 5-semialdehyde. Reaction R03313.
3. L-Glutamate 5-semialdehyde <=> (S)-1-Pyrroline-5-carboxylate. L-Glutamate 5-semialdehyde <=> (S)-1-Pyrroline-5-carboxylate + H2O (R03314). Non-enzymatic.
4. (S)-1-Pyrroline-5-carboxylate <=> L-Proline. L-Proline + NADP+ <=> (S)-1-Pyrroline-5-carboxylate + NADPH + H+ (R01251, EC 1.5.1.2). Catalysed by pyrroline-5-carboxylate reductase: proC (ABXT40_02560).

[Further reactions]
3-Oxohexanoyl-CoA <=> Butanoyl-CoA + Acetyl-CoA. Acetyl-CoA + Butanoyl-CoA <=> CoA + 3-Oxohexanoyl-CoA (R01177, EC 2.3.1.9). Catalysed by acetyl-CoA C-acetyltransferase: bktB (ABXT40_10090).
Acetoacetyl-CoA <=> Acetyl-CoA. 2 Acetyl-CoA <=> CoA + Acetoacetyl-CoA (R00238, EC 2.3.1.9). Catalysed by acetyl-CoA C-acetyltransferase: bktB.
Acetyl-CoA <=> Malonyl-CoA. ATP + Acetyl-CoA + HCO3- <=> ADP + Orthophosphate + Malonyl-CoA (R00742, EC 6.4.1.2). Catalysed by acetyl-CoA carboxylase, biotin carboxylase subunit: accC (ABXT40_08525); acetyl-CoA carboxylase carboxyl transferase subunit beta: accD (ABXT40_09230); acetyl-CoA carboxylase biotin carboxyl carrier protein: accB (ABXT40_08520).
Pyruvate <=> Phosphoenolpyruvate. ATP + Pyruvate + Orthophosphate <=> AMP + Phosphoenolpyruvate + Diphosphate (R00206, EC 2.7.9.1). Catalysed by pyruvate, orthophosphate dikinase: ppdK (ABXT40_02745).
2-Oxoglutarate <=> L-Glutamate. L-Glutamate + NADP+ + H2O <=> 2-Oxoglutarate + Ammonia + NADPH + H+ (R00248, EC 1.4.1.13). Catalysed by glutamate synthase (NADPH) large chain: gltB (ABXT40_09130).
D-Erythrose 4-phosphate + Glycerone phosphate <=> Sedoheptulose 1,7-bisphosphate. Sedoheptulose 1,7-bisphosphate <=> Glycerone phosphate + D-Erythrose 4-phosphate (R01829, EC 4.1.2.13). Catalysed by fructose-bisphosphate aldolase, class II: fba.
GTP <=> Formamidopyrimidine nucleoside triphosphate. GTP + H2O <=> Formamidopyrimidine nucleoside triphosphate (R00428, EC 3.5.4.16). Catalysed by GTP cyclohydrolase IA: folE (ABXT40_10725).
Formamidopyrimidine nucleoside triphosphate <=> 2,5-Diaminopyrimidine nucleoside triphosphate. Formamidopyrimidine nucleoside triphosphate + H2O <=> 2,5-Diaminopyrimidine nucleoside triphosphate + Formate (R05046, EC 3.5.4.16). Catalysed by GTP cyclohydrolase IA: folE.
2,5-Diaminopyrimidine nucleoside triphosphate <=> 2,5-Diamino-6-(5'-triphosphoryl-3',4'-trihydroxy-2'-oxopentyl)-amino-4-oxopyrimidine (R05048, EC 3.5.4.16). Catalysed by GTP cyclohydrolase IA: folE.
2,5-Diamino-6-(5'-triphosphoryl-3',4'-trihydroxy-2'-oxopentyl)-amino-4-oxopyrimidine <=> 7,8-Dihydroneopterin 3'-triphosphate. 7,8-Dihydroneopterin 3'-triphosphate + H2O <=> 2,5-Diamino-6-(5'-triphosphoryl-3',4'-trihydroxy-2'-oxopentyl)-amino-4-oxopyrimidine (R04639, EC 3.5.4.16). Catalysed by GTP cyclohydrolase IA: folE.
6-(Hydroxymethyl)-7,8-dihydropterin <=> 6-Hydroxymethyl-7,8-dihydropterin diphosphate. ATP + 6-(Hydroxymethyl)-7,8-dihydropterin <=> AMP + 6-Hydroxymethyl-7,8-dihydropterin diphosphate (R03503, EC 2.7.6.3). Catalysed by 2-amino-4-hydroxy-6-hydroxymethyldihydropteridine diphosphokinase: folK (ABXT40_06105).
6-(Hydroxymethyl)-7,8-dihydropterin <=> Dihydropteroate. 6-(Hydroxymethyl)-7,8-dihydropterin + 4-Aminobenzoate <=> Dihydropteroate + H2O (R03066, EC 2.5.1.15). Catalysed by dihydropteroate synthase: folP (ABXT40_02885).
6-Hydroxymethyl-7,8-dihydropterin diphosphate <=> Dihydropteroate. 6-Hydroxymethyl-7,8-dihydropterin diphosphate + 4-Aminobenzoate <=> Diphosphate + Dihydropteroate (R03067, EC 2.5.1.15). Catalysed by dihydropteroate synthase: folP.
15-cis-Phytoene <=> all-trans-Phytofluene. 15-cis-Phytoene + Acceptor <=> all-trans-Phytofluene + Reduced acceptor (R09692, EC 1.3.99.28, 1.3.99.29, 1.3.99.31). Catalysed by phytoene desaturase: crtI (ABXT40_01900).
all-trans-Phytofluene <=> all-trans-zeta-Carotene. all-trans-Phytofluene + Acceptor <=> all-trans-zeta-Carotene + Reduced acceptor (R04787, EC 1.3.99.28, 1.3.99.29, 1.3.99.31). Catalysed by phytoene desaturase: crtI.
all-trans-zeta-Carotene <=> all-trans-Neurosporene. all-trans-zeta-Carotene + Reduced acceptor + Oxygen <=> all-trans-Neurosporene + 2 H2O + Acceptor (R04798, EC 1.3.99.26, 1.3.99.28, 1.3.99.31). Catalysed by phytoene desaturase: crtI.
all-trans-Neurosporene <=> Lycopene. all-trans-Neurosporene + Reduced acceptor + Oxygen <=> Lycopene + Acceptor + 2 H2O (R04800, EC 1.3.99.26, 1.3.99.31). Catalysed by phytoene desaturase: crtI.
Glutarate <=> Glutaryl-CoA. Glutarate + Succinyl-CoA <=> Glutaryl-CoA + Succinate (R13035, EC 2.8.3.-). Catalysed by glutaryl-CoA transferase: ABXT40_00615.
(1R,6R)-6-Hydroxy-2-succinylcyclohexa-2,4-diene-1-carboxylate <=> 2-Succinylbenzoate. 2-Succinylbenzoate + H2O <=> (1R,6R)-6-Hydroxy-2-succinylcyclohexa-2,4-diene-1-carboxylate (R04031, EC 4.2.1.113). Catalysed by o-succinylbenzoate synthase: menC (ABXT40_00405).
D-Lysine <=> 6-Amino-2-oxohexanoate (R13034). Catalysed by D-lysine oxidase: ABXT40_09545.
Hydrogenobyrinate a,c diamide <=> Cob(II)yrinate a,c diamide. Hydrogenobyrinate a,c diamide + Cobalt ion + ATP + H2O <=> Cob(II)yrinate a,c diamide + Orthophosphate + ADP + H+ (R05227, EC 6.6.1.2). Catalysed by cobaltochelatase CobS: cobS (ABXT40_10640); cobaltochelatase CobT: cobT (ABXT40_10645).
Glycolate + Oxygen <=> Glyoxylate + Hydrogen peroxide (R00475, EC 1.1.3.15). Catalysed by glycolate dehydrogenase iron-sulfur subunit: glcF (ABXT40_07190).
Malonyl-[acp] methyl ester <=> 3-Ketoglutaryl-[acp] methyl ester. Malonyl-[acp] methyl ester + Malonyl-[acyl-carrier protein] <=> 3-Ketoglutaryl-[acp] methyl ester + CO2 + Acyl-carrier protein (R10115, EC 2.3.1.179, 2.3.1.41). Catalysed by 3-oxoacyl-[acyl-carrier-protein] synthase I: fabB; 3-oxoacyl-[acyl-carrier-protein] synthase II: fabF.
Glutaryl-[acp] methyl ester <=> 3-Ketopimeloyl-[acp] methyl ester. Glutaryl-[acp] methyl ester + Malonyl-[acyl-carrier protein] <=> 3-Ketopimeloyl-[acp] methyl ester + CO2 + Acyl-carrier protein (R10119, EC 2.3.1.179, 2.3.1.41). Catalysed by 3-oxoacyl-[acyl-carrier-protein] synthase I: fabB; 3-oxoacyl-[acyl-carrier-protein] synthase II: fabF.
GTP <=> 2,5-Diamino-6-(5-phospho-D-ribosylamino)pyrimidin-4(3H)-one. GTP + 4 H2O <=> Formate + 2,5-Diamino-6-(5-phospho-D-ribosylamino)pyrimidin-4(3H)-one + 2 Orthophosphate (R00425, EC 3.5.4.25). Catalysed by GTP cyclohydrolase II: ribA (ABXT40_11360); 3,4-dihydroxy 2-butanone 4-phosphate synthase / GTP cyclohydrolase II: ribB (ABXT40_04665).
2,5-Diamino-6-(5-phospho-D-ribosylamino)pyrimidin-4(3H)-one <=> 5-Amino-6-(5'-phosphoribosylamino)uracil. 2,5-Diamino-6-(5-phospho-D-ribosylamino)pyrimidin-4(3H)-one + H2O <=> 5-Amino-6-(5'-phosphoribosylamino)uracil + Ammonia (R03459, EC 3.5.4.26). Catalysed by diaminohydroxyphosphoribosylaminopyrimidine deaminase / 5-amino-6-(5-phosphoribosylamino)uracil reductase: ribD (ABXT40_04655).
5-Amino-6-(5'-phosphoribosylamino)uracil <=> 5-Amino-6-(5'-phospho-D-ribitylamino)uracil. 5-Amino-6-(5'-phospho-D-ribitylamino)uracil + NADP+ <=> 5-Amino-6-(5'-phosphoribosylamino)uracil + NADPH + H+ (R03458, EC 1.1.1.193). Catalysed by diaminohydroxyphosphoribosylaminopyrimidine deaminase / 5-amino-6-(5-phosphoribosylamino)uracil reductase: ribD.
D-Ribulose 5-phosphate <=> L-3,4-Dihydroxybutan-2-one 4-phosphate. D-Ribulose 5-phosphate <=> L-3,4-Dihydroxybutan-2-one 4-phosphate + Formate (R07281, EC 4.1.99.12). Catalysed by 3,4-dihydroxy 2-butanone 4-phosphate synthase / GTP cyclohydrolase II: ribB.
4-Hydroxybenzoate + all-trans-Polyprenyl diphosphate <=> 4-Hydroxy-3-polyprenylbenzoate. all-trans-Polyprenyl diphosphate + 4-Hydroxybenzoate <=> 4-Hydroxy-3-polyprenylbenzoate + Diphosphate (R05000, EC 2.5.1.39). Catalysed by 4-hydroxybenzoate polyprenyltransferase: ubiA (ABXT40_02245).
2-Polyprenyl-6-hydroxyphenol <=> 2-Polyprenyl-6-methoxyphenol. 2-Polyprenyl-6-hydroxyphenol + S-Adenosyl-L-methionine <=> 2-Polyprenyl-6-methoxyphenol + S-Adenosyl-L-homocysteine (R08769, EC 2.1.1.222). Catalysed by 2-polyprenyl-6-hydroxyphenyl methylase / 3-demethylubiquinone-9 3-methyltransferase: ubiG (ABXT40_10530).
3-Demethylubiquinol <=> Ubiquinol. S-Adenosyl-L-methionine + 3-Demethylubiquinol <=> S-Adenosyl-L-homocysteine + Ubiquinol (R12657, EC 2.1.1.64). Catalysed by 2-polyprenyl-6-hydroxyphenyl methylase / 3-demethylubiquinone-9 3-methyltransferase: ubiG.
L-Homoserine <=> O-Succinyl-L-homoserine. Succinyl-CoA + L-Homoserine <=> CoA + O-Succinyl-L-homoserine (R01777, EC 2.3.1.46). Catalysed by homoserine O-succinyltransferase/O-acetyltransferase: metA (ABXT40_01070).
L-Homoserine <=> O-Phospho-L-homoserine. ATP + L-Homoserine <=> ADP + O-Phospho-L-homoserine (R01771, EC 2.7.1.39). Catalysed by homoserine kinase type II: thrB (ABXT40_02335).
2-(1,2-Epoxy-1,2-dihydrophenyl)acetyl-CoA <=> 2-Oxepin-2(3H)-ylideneacetyl-CoA (R09837, EC 5.3.3.18). Catalysed by 2-(1,2-epoxy-1,2-dihydrophenyl)acetyl-CoA isomerase: paaG (ABXT40_10150).
3-Oxo-5,6-dehydrosuberyl-CoA <=> 5-Carboxy-2-pentenoyl-CoA. 3-Oxo-5,6-dehydrosuberyl-CoA + CoA <=> 5-Carboxy-2-pentenoyl-CoA + Acetyl-CoA (R09839, EC 2.3.1.223). Catalysed by 2-(1,2-epoxy-1,2-dihydrophenyl)acetyl-CoA isomerase: paaG.
Nicotinate D-ribonucleotide <=> Deamino-NAD+. ATP + Nicotinate D-ribonucleotide <=> Diphosphate + Deamino-NAD+ (R03005, EC 2.7.7.18). Catalysed by nicotinate-nucleotide adenylyltransferase: nadD (ABXT40_10910).
(Z)-But-2-ene-1,2,3-tricarboxylate <=> (2S,3R)-3-Hydroxybutane-1,2,3-tricarboxylate. (2S,3R)-3-Hydroxybutane-1,2,3-tricarboxylate <=> (Z)-But-2-ene-1,2,3-tricarboxylate + H2O (R04425, EC 4.2.1.99). Catalysed by aconitate hydratase A / 2-methylisocitrate dehydratase: acnA.
3-Methylglutaconyl-CoA <=> (S)-3-Hydroxy-3-methylglutaryl-CoA. (S)-3-Hydroxy-3-methylglutaryl-CoA <=> 3-Methylglutaconyl-CoA + H2O (R02085, EC 4.2.1.18). Catalysed by methylglutaconyl-CoA hydratase: ABXT40_10045.
N-Acetyl-L-citrulline <=> L-Citrulline. N-Acetyl-L-citrulline + H2O <=> Acetate + L-Citrulline (R09107, EC 3.5.1.16). Catalysed by acetylornithine deacetylase: argE.
Anthraniloyl-CoA <=> 2-Methylquinolin-4-ol. Anthraniloyl-CoA + 2 Malonyl-CoA <=> 2-Methylquinolin-4-ol + 3 CO2 + 3 CoA (R12049, EC 2.3.1.-). Catalysed by acyl carrier protein: ABXT40_06700.
Indoleglycerol phosphate <=> Indole. Indoleglycerol phosphate <=> Indole + D-Glyceraldehyde 3-phosphate (R02340, EC 4.2.1.20). Catalysed by tryptophan synthase alpha chain: trpA (ABXT40_09225).
3-Methyl-2-oxobutanoic acid <=> 2-Dehydropantoate. 5,10-Methylenetetrahydrofolate + 3-Methyl-2-oxobutanoic acid + H2O <=> Tetrahydrofolate + 2-Dehydropantoate (R01226, EC 2.1.2.11). Catalysed by 3-methyl-2-oxobutanoate hydroxymethyltransferase: panB (ABXT40_01015).
Pantetheine 4'-phosphate <=> Dephospho-CoA. ATP + Pantetheine 4'-phosphate <=> Diphosphate + Dephospho-CoA (R03035, EC 2.7.7.3). Catalysed by pantetheine-phosphate adenylyltransferase: coaD (ABXT40_05440).
7-Cyano-7-carbaguanine <=> 7-Aminomethyl-7-carbaguanine. 7-Aminomethyl-7-carbaguanine + 2 NADP+ <=> 7-Cyano-7-carbaguanine + 2 NADPH + 2 H+ (R07605, EC 1.7.1.13). Catalysed by 7-cyano-7-deazaguanine reductase: queF (ABXT40_05240).
Acetate <=> Acetyl-CoA. ATP + Acetate + CoA <=> AMP + Diphosphate + Acetyl-CoA (R00235, EC 6.2.1.1). Catalysed by acetyl-CoA synthetase: acs (ABXT40_10770).
IMP <=> Inosine. IMP + H2O <=> Inosine + Orthophosphate (R01126, EC 3.1.3.5). Catalysed by 5'/3'-nucleotidase: surE (ABXT40_05505).
AMP <=> Adenosine. AMP + H2O <=> Adenosine + Orthophosphate (R00183, EC 3.1.3.5). Catalysed by 5'/3'-nucleotidase: surE.
Orotidine 5'-phosphate <=> UMP. Orotidine 5'-phosphate <=> UMP + CO2 (R00965, EC 4.1.1.23). Catalysed by orotidine-5'-phosphate decarboxylase: pyrF (ABXT40_00775).
5-Hydroxyisourate <=> 5-Hydroxy-2-oxo-4-ureido-2,5-dihydro-1H-imidazole-5-carboxylate. 5-Hydroxyisourate + H2O <=> 5-Hydroxy-2-oxo-4-ureido-2,5-dihydro-1H-imidazole-5-carboxylate (R06601, EC 3.5.2.17). Catalysed by 5-hydroxyisourate hydrolase: ABXT40_00135.
5-Hydroxy-2-oxo-4-ureido-2,5-dihydro-1H-imidazole-5-carboxylate <=> (S)-Allantoin. 5-Hydroxy-2-oxo-4-ureido-2,5-dihydro-1H-imidazole-5-carboxylate <=> (S)-Allantoin + CO2 (R06604, EC 4.1.1.97). Catalysed by 2-oxo-4-hydroxy-4-carboxy-5-ureidoimidazoline decarboxylase: uraD (ABXT40_00890).
(S)-Allantoin <=> Allantoate. (S)-Allantoin + H2O <=> Allantoate (R02425, EC 3.5.2.5). Catalysed by allantoinase: puuE (ABXT40_00920).
L-Threonine <=> 2-Oxobutanoate. L-Threonine <=> 2-Oxobutanoate + Ammonia (R00996, EC 4.3.1.19). Catalysed by threonine dehydratase: ABXT40_06125.
L-Serine <=> O-Acetyl-L-serine. L-Serine + Acetyl-CoA <=> O-Acetyl-L-serine + CoA (R00586, EC 2.3.1.30). Catalysed by serine O-acetyltransferase: cysE (ABXT40_08450).
Chorismate <=> Anthranilate. Chorismate + Ammonia <=> Anthranilate + Pyruvate + H2O (R00985, EC 4.1.3.27). Catalysed by anthranilate synthase component I: trpE (ABXT40_04980).
Chorismate <=> Anthranilate. Chorismate + L-Glutamine <=> Anthranilate + Pyruvate + L-Glutamate (R00986, EC 4.1.3.27). Catalysed by anthranilate synthase component I: trpE.

Name of this pathway: Metabolic pathways - Candidatus Ponderosibacter sp. Uisw_141_02
KEGG pathway pond01100
